modelFixedFinal (cristalzucsd/RhodopseudomonasPalustris): Nitrogen metabolism
Organism: an organism or community that the file does not name
22 reactions and 19 genes.
The model file names no subsystems; reactions are grouped by the subsystem or pathway that their identifiers have in BiGG, VMH, KEGG or MetaCyc, so a group may be only a fragment of its pathway.

1. Cyanate lyase
   Bicarbonate + H+ + Cyanate → Carbamate + CO2  (unknownCompartment4)
   Genes: RPE_RS23160

2. Cyanate aminohydrolase, EC 4.2.1.104
   Bicarbonate + 3 H+ + Cyanate → 2 CO2 + Ammonium  (unknownCompartment4)
   Genes: RPE_RS23160

3. L-glutamate ferredoxin oxidoreductase, EC 1.4.7.1
   2 H+ + L-Glutamine + 2 Reduced ferredoxin + 2-Oxoglutarate → 2 L-Glutamate + 2 Oxidized ferredoxin  (unknownCompartment4)
   Genes: RPE_RS00550

4. Glycine cleavage system, cytosol, EC 1.4.4.2, 1.8.1.4, 2.1.2.10
   5,10-Methylenetetrahydrofolate + CO2 + Nicotinamide adenine dinucleotide - reduced + Ammonium → 5,6,7,8-Tetrahydrofolate + Nicotinamide adenine dinucleotide + Glycine  (unknownCompartment4)
   Genes: RPE_RS13130

5. Allantoinase, EC 3.5.2.5
   H2O + Allantoin → H+ + Allantoate  (unknownCompartment4)
   Genes: RPE_RS21940

6. Allantoate amidinohydrolase
   H2O + 2 H+ + Allantoate → CO2 + Ammonium + S-ureidoglycine  (unknownCompartment4)

7. Ureidoglycine aminohydrolase
   H2O + S-ureidoglycine → Ammonium + (-)-Ureidoglycolate  (unknownCompartment4)

8. Ureidoglycolate hydrolase, EC 3.5.1.116, 3.5.3.19
   H2O + 2 H+ + (-)-Ureidoglycolate → CO2 + Glyoxylate + 2 Ammonium  (unknownCompartment4)

9. NADH:flavorubredoxin oxidoreductase, EC 1.7.1.14
   Nicotinamide adenine dinucleotide - reduced + H+ + 2 Nitric oxide → H2O + Nicotinamide adenine dinucleotide + Nitrous oxide  (unknownCompartment4)
   Genes: RPE_RS06375 or RPE_RS19930

10. Nitrous oxide reductase (nadh), EC 1.7.99.6
   Nicotinamide adenine dinucleotide - reduced + H+ + Nitrous oxide → H2O + Nicotinamide adenine dinucleotide + Nitrogen  (unknownCompartment4)

11. Nitrogenase
   16 H2O + 16 ATP + 4 Ferredoxin (reduced form 4:2) + Nitrogen → 16 Phosphate + 16 ADP + Hydrogen + 6 H+ + 2 Ammonium + 4 Ferredoxin (oxidized form 4:2)  (unknownCompartment4)
   Genes: RPE_RS22685 and RPE_RS19395 and RPE_RS19410 and RPE_RS19415 and RPE_RS19420 and RPE_RS19425

12. Nitrate reductase (Ubiquinol-8)
   Nitrate + Ubiquinol-8 → H2O + Nitrite + Ubiquinone-8  (unknownCompartment4)
   Genes: RPE_RS23225 and RPE_RS20710

13. Nitrate reductase (Menaquinol-8) (periplasm), EC 1.7.99.4
   Nitrate + Menaquinol 8 → H2O + Nitrite + Menaquinone 8  (unknownCompartment4)
   Genes: RPE_RS23225 and RPE_RS20710

14. Nitric oxide dioxygenase, EC 1.14.12.17
   2 O2 + Nicotinamide adenine dinucleotide - reduced + 2 Nitric oxide → H+ + 2 Nitrate + Nicotinamide adenine dinucleotide  (unknownCompartment4)
   Genes: RPE_RS06380

15. Nitrite reductase (ferredoxin)
   2 H+ + Nitrate + 2 Reduced ferredoxin → Nitrite + H2O + 2 Oxidized ferredoxin  (unknownCompartment4)
   Genes: RPE_RS06370

16. Nitrite reductase (ferredoxin)
   Nitrite + 8 H+ + 6 Reduced ferredoxin → 2 H2O + 6 Oxidized ferredoxin + Ammonium  (unknownCompartment4)
   Genes: RPE_RS06370

17. Ferredoxin-Nitrite Reductase, EC 1.7.7.1
   Nitrite + 8 H+ + 6 Reduced ferredoxin → 2 H2O + 6 Oxidized ferredoxin + Ammonium  (unknownCompartment4)
   Genes: RPE_RS06370

18. Ferredoxin-nitrate reductase, EC 1.7.7.2
   2 H+ + Nitrate + 2 Reduced ferredoxin → Nitrite + H2O + 2 Oxidized ferredoxin  (unknownCompartment4)
   Genes: RPE_RS06370

19. Nitric oxide dioxygenase, EC 1.14.12.17
   2 O2 + Nicotinamide adenine dinucleotide phosphate - reduced + 2 Nitric oxide → H+ + 2 Nitrate + Nicotinamide adenine dinucleotide phosphate  (unknownCompartment4)
   Genes: RPE_RS06380

20. Carboxylic acid dissociation
   CO2 + H2O ⇌ Carbonic acid  (unknownCompartment4)
   Genes: RPE_RS01710 or RPE_RS03590

21. Urea:carbon-dioxide ligase, EC 6.3.4.6
   Bicarbonate + ATP + Urea ⇌ Phosphate + ADP + H+ + Allophanate  (unknownCompartment4)
   Genes: RPE_RS06175

22. Allophanate hydrolase, EC 3.5.1.54
   H2O + 3 H+ + Allophanate ⇌ 2 CO2 + 2 Ammonium  (unknownCompartment4)